AGORA2 Salmonella enterica subsp enterica serovar Agona str 19 F 03: Nucleotide interconversion
Organism: Salmonella enterica subsp enterica serovar Agona str 19 F 03
84 reactions and 68 genes.

1. 2,3-Cyclic UMP 3-nucleotidohydrolase (23PDE2), EC 3.1.4.16
   2,3-cyclic UMP(1-) + H2O → 3-UMP(2-) + H+  (cytosol)
   Genes: SA19_RS26615 or WP_000589380.1

2. 2,3-Cyclic CMP 3-nucleotidohydrolase (23PDE4), EC 3.1.4.16
   2,3-Cyclic CMP + H2O → 3-cmp + H+  (cytosol)
   Genes: WP_000589380.1 or SA19_RS26615

3. 2,3-Cyclic AMP 3-nucleotidohydrolase (23PDE7), EC 3.1.4.16
   2,3-Cyclic AMP + H2O → 3-AMP(2-) + H+  (cytosol)
   Genes: SA19_RS26615 or WP_000589380.1

4. 2,3-Cyclic GMP 3-nucleotidohydrolase (23PDE9), EC 3.1.4.16
   2,3-Cyclic GMP + H2O → 3-GMP + H+  (cytosol)
   Genes: WP_000589380.1 or SA19_RS26615

5. Adenylate Kinase (ADK1), EC 2.7.4.3
   AMP + ATP ⇌ 2 ADP  (cytosol)
   Genes: 1265668.3.1935_17.peg

6. adenylate kinase (Inorganic triphosphate) (ADK2), EC 2.7.4.3
   AMP + triphosphate(5-) ⇌ ADP + Diphosphate  (cytosol)
   Genes: SA19_RS15540 or WP_001220237.1

7. Adentylate Kinase (GTP) (ADK3), EC 2.7.4.10, 2.7.4.4
   AMP + GTP ⇌ ADP + GDP  (cytosol)
   Genes: 1265668.3.1935_17.peg

8. Adenylate Cyclase (ADNCYC), EC 4.6.1.1
   ATP → 3,5-cyclic AMP(1-) + Diphosphate  (cytosol)
   Genes: (SA19_RS24185 or WP_000281716.1 or SA19_RS25465) or (SA19_RS24185 or SA19_RS25465 or WP_000281716.1)

9. 3, 5-Cyclic-Nucleotide Phosphodiesterase (PDE1), EC 3.1.4.17, 3.1.4.53
   3,5-cyclic AMP(1-) + H2O → AMP + H+  (cytosol)
   Genes: SA19_RS28030

10. ADPribose Diphosphatase (ADPRDP), EC 3.6.1.13
   ADPribose + H2O → AMP + 2 H+ + alpha-D-Ribose 5-phosphate  (cytosol)
   Genes: SA19_RS28040

11. AMP nucleosidase (AMPN), EC 3.2.2.4
   AMP + H2O → Adenine + alpha-D-Ribose 5-phosphate  (cytosol)
   Genes: WP_000428200.1 or SA19_RS20540

12. Purine-Nucleoside Phosphorylase (Adenosine) (PUNP1), EC 2.4.2.1
   Adenosine + phosphate ⇌ Adenine + alpha-D-Ribose 1-phosphate  (cytosol)
   Genes: SA19_RS23485 or SA19_RS17635 or (WP_000224864.1 or WP_001119748.1)

13. Purine-Nucleoside Phosphorylase (Xanthosine) (PUNP7), EC 2.4.2.-, 2.4.2.1
   phosphate + xanthosine ⇌ alpha-D-Ribose 1-phosphate + Xanthine  (cytosol)
   Genes: SA19_RS23485 or SA19_RS17635 or (WP_000224864.1 or WP_001119748.1)

14. Ap4A hydrolase (AP4AH), EC 3.6.1.41
   P(1),P(4)-bis(5-adenosyl) tetraphosphate(4-) + H2O → 2 ADP + 2 H+  (cytosol)
   Genes: SA19_RS07580

15. 3, 5-Bisphosphate Nucleotidase (BPNT), EC 3.1.3.7, 3.1.3.97
   H2O + adenosine 3,5-bismonophosphate(4-) → AMP + phosphate  (cytosol)
   Genes: SA19_RS26620 or WP_001241923.1

16. 3,5-Cyclic-nucleotide 5-nucleotidohydrolase (CNNH)
   3,5-Cyclic nucleotide + H2O ⇌ Nucleoside 5-phosphate  (cytosol)
   Genes: SA19_RS28030

17. ATPcytidine 5-Phosphotransferase (CYTDK1), EC 2.7.1.213, 2.7.1.48
   ATP + Cytidine → ADP + CMP + H+  (cytosol)
   Genes: SA19_RS19935 or WP_000132082.1 or (WP_000806795.1 or SA19_RS21820)

18. cytidine kinase (GTP) (CYTDK2), EC 2.7.1.213, 2.7.1.48
   Cytidine + GTP → CMP + GDP + H+  (cytosol)
   Genes: SA19_RS19935 or WP_000132082.1 or (WP_000806795.1 or SA19_RS21820)

19. Cytidylate Kinase (CMP) (CYTK1), EC 2.7.4.14, 2.7.4.25
   ATP + CMP ⇌ ADP + CDP  (cytosol)
   Genes: WP_000125007.1 or SA19_RS18160

20. adenylate kinase (CTP) (ADK5)
   AMP + CTP ⇌ ADP + CDP  (cytosol)
   Genes: 1265668.3.1935_17.peg

21. Nucleoside-Diphosphate Kinase (ATP:CDP) (NDPK3), EC 2.7.4.6
   ATP + CDP ⇌ ADP + CTP  (cytosol)
   Genes: SA19_RS10445 or WP_000963846.1

22. dCTP deaminase (DCTPD2), EC 3.5.4.13
   CTP + H2O + H+ → Ammonium + UTP  (cytosol)
   Genes: WP_001234783.1 or SA19_RS19940

23. CTP Synthase (NH3) (CTPS1), EC 6.3.4.2
   ATP + Ammonium + UTP → ADP + CTP + 2 H+ + phosphate  (cytosol)
   Genes: SA19_RS21665 or (WP_000207646.1 or SA19_RS10080)

24. ribonucleoside-triphosphate reductase (CTP) (RNTR3), EC 1.17.4.2
   CTP + Reduced thioredoxin → dCTP + H2O + Oxidized thioredoxin  (cytosol)
   Genes: SA19_RS26855

25. adenylate kinase (dCTP) (ADK8)
   AMP + dCTP ⇌ ADP + dCDP  (cytosol)
   Genes: 1265668.3.1935_17.peg

26. Cytidylate Kinase (dCMP) (CYTK2), EC 2.7.4.13, 2.7.4.14, 2.7.4.25
   ATP + dCMP ⇌ ADP + dCDP  (cytosol)
   Genes: SA19_RS18160 or WP_000125007.1

27. Nucleoside-Diphosphate Kinase (ATP:dCDP) (NDPK7), EC 2.7.4.6
   ATP + dCDP ⇌ ADP + dCTP  (cytosol)
   Genes: SA19_RS10445 or WP_000963846.1

28. dCTP deaminase (DCTPD), EC 3.5.4.13
   dCTP + H2O + H+ → dUTP + Ammonium  (cytosol)
   Genes: WP_001234783.1 or SA19_RS19940

29. adenylate kinase (dUTP) (ADK11)
   AMP + dUTP ⇌ ADP + dUDP  (cytosol)
   Genes: 1265668.3.1935_17.peg

30. Nucleoside-Diphosphate Kinase (ATP:dUDP) (NDPK6), EC 2.7.4.6
   ATP + dUDP ⇌ ADP + dUTP  (cytosol)
   Genes: SA19_RS10445 or WP_000963846.1

31. ATP:dUMP Phosphotransferase (URIDK3), EC 3.2.1.18
   ATP + dUMP ⇌ ADP + dUDP  (cytosol)
   Genes: SA19_RS22735 or WP_000046966.1

32. UTPcytidine 5-phosphotransferase (CYTDK4), EC 2.7.1.48
   Cytidine + UTP → CMP + H+ + UDP  (cytosol)
   Genes: SA19_RS19935 or WP_000132082.1 or (SA19_RS21820 or WP_000806795.1)

33. Nucleoside-Diphosphate Kinase (ATP:UDP) (NDPK2), EC 2.7.4.6
   ATP + UDP ⇌ ADP + UTP  (cytosol)
   Genes: 1265668.3.804_16.peg

34. ribonucleoside-triphosphate reductase (UTP) (RNTR4), EC 1.17.4.2
   Reduced thioredoxin + UTP → dUTP + H2O + Oxidized thioredoxin  (cytosol)
   Genes: SA19_RS26855

35. Uridine triphosphate:AMP phosphotransferase (UTPATPT), EC 2.7.4.10
   AMP + UTP ⇌ ADP + UDP  (cytosol)
   Genes: 1265668.3.1935_17.peg

36. Ribonucleoside-Diphosphate Reductase (CDP) (RNDR3), EC 1.17.4.1
   CDP + Reduced thioredoxin → dCDP + H2O + Oxidized thioredoxin  (cytosol)
   Genes: SA19_RS11160 or (SA19_RS08760 and SA19_RS08750 and SA19_RS08755) or SA19_RS11165

37. Deoxyguanylate Kinase (dGMP:ATP) (DGK1), EC 2.7.4.12, 2.7.4.13, 2.7.4.8
   ATP + dGMP ⇌ ADP + dGDP  (cytosol)
   Genes: (WP_000046966.1 or SA19_RS22735) or (WP_000046966.1 or SA19_RS22735)

38. adenylate kinase (dGTP) (ADK9)
   AMP + dGTP ⇌ ADP + dGDP  (cytosol)
   Genes: 1265668.3.1935_17.peg

39. Nucleoside-Diphosphate Kinase (ATP:dGDP) (NDPK5), EC 2.7.4.6
   ATP + dGDP ⇌ ADP + dGTP  (cytosol)
   Genes: SA19_RS10445 or WP_000963846.1

40. Deoxyuridine Kinase (ATP:Deoxyuridine) (DURIK1), EC 2.7.1.145, 2.7.1.21
   ATP + Deoxyuridine → ADP + dUMP + H+  (cytosol)
   Genes: (WP_000068097.1 or SA19_RS17570) or WP_001173663.1

41. Thymidylate Synthase (TMDS), EC 2.1.1.45
   dUMP + 5,10-Methylenetetrahydrofolate → 7,8-Dihydrofolate + dTMP  (cytosol)
   Genes: 1265668.3.3348_20.peg

42. DTMP Kinase (DTMPK), EC 2.7.4.12, 2.7.4.13, 2.7.4.9
   ATP + dTMP → ADP + dTDP  (cytosol)
   Genes: SA19_RS19235 or WP_000535396.1

43. adenylate kinase (dTTP) (ADK10)
   AMP + dTTP ⇌ ADP + dTDP  (cytosol)
   Genes: 1265668.3.1935_17.peg

44. Nucleoside-Diphosphate Kinase (ATP:dTDP) (NDPK4), EC 2.7.4.6
   ATP + dTDP ⇌ ADP + dTTP  (cytosol)
   Genes: SA19_RS10445 or WP_000963846.1

45. Deoxyuridine Phosphorylase (DURIPP), EC 2.4.2.1, 2.4.2.2, 2.4.2.3, 2.4.2.4
   Deoxyuridine + phosphate ⇌ 2-Deoxy-D-ribose 1-phosphate + uracil  (cytosol)
   Genes: SA19_RS23485 or (WP_000224864.1 or WP_001119748.1)

46. guanosine-5-triphosphate,3-diphosphate diphosphatase (GTPDPDP), EC 3.6.1.40
   Guanosine 3-diphosphate 5-triphosphate + H2O → H+ + phosphate + Guanosine 3,5-bis(diphosphate)  (cytosol)
   Genes: SA19_RS24080 or WP_001089447.1

47. guanosine-3,5-bis(diphosphate) 3-diphosphatase (PPGPPDP), EC 3.1.7.2
   H2O + Guanosine 3,5-bis(diphosphate) → GDP + Diphosphate  (cytosol)
   Genes: SA19_RS22745 or SA19_RS21720

48. Inosine hydrolase (INSH), EC 3.2.2.8
   H2O + Inosine → Hypoxanthine + D-ribose  (cytosol)
   Genes: SA19_RS23875

49. Nucleoside-Diphosphate Kinase (ATP:GDP) (NDPK1), EC 2.7.4.6
   ATP + GDP ⇌ ADP + GTP  (cytosol)
   Genes: SA19_RS10445 or WP_000963846.1

50. Nucleoside-Diphosphate Kinase (ATP:DIDP) (NDPK10), EC 2.7.4.6
   ATP + dIDP ⇌ ADP + dITP(4-)  (cytosol)
   Genes: WP_000963846.1

51. ATP:nucleoside-phosphate phosphotransferase (NPPH)
   ATP + Nucleoside phosphate ⇌ ADP + Nucleoside diphosphate  (cytosol)
   Genes: WP_000046966.1 or SA19_RS22735

52. 5-Nucleotidase (dAMP) (NTD6), EC 3.1.3.5, 3.1.3.89
   dAMP(2-) + H2O → 2-deoxyadenosine + phosphate  (cytosol)
   Genes: SA19_RS12980 or SA19_RS23790 or SA19_RS15510

53. Deoxyadenosine Deaminase (DADA), EC 3.5.4.4
   2-deoxyadenosine + H2O + H+ → Deoxyinosine + Ammonium  (cytosol)
   Genes: WP_000565565.1 or SA19_RS22450

54. 5-Nucleotidase (AMP) (NTD7), EC 3.1.3.5
   AMP + H2O → Adenosine + phosphate  (cytosol)
   Genes: SA19_RS15510 or SA19_RS23790 or SA19_RS12980

55. Adenosine Kinase (ADNK1), EC 2.7.1.20, 2.7.1.74
   Adenosine + ATP → ADP + AMP + H+  (cytosol)
   Genes: WP_001270913.1 or SA19_RS07845

56. 5-Nucleotidase (dGMP) (NTD8), EC 3.1.3.5, 3.1.3.89
   dGMP + H2O → Deoxyguanosine + phosphate  (cytosol)
   Genes: SA19_RS23790 or SA19_RS15510 or SA19_RS12980

57. 3, 5-Cyclic-Nucleotide Phosphodiesterase (PDE4), EC 3.1.4.17, 3.1.4.35
   3,5-cyclic GMP(1-) + H2O → GMP + H+  (cytosol)
   Genes: SA19_RS28030

58. Guanylate Kinase (GMP:ATP) (GK1), EC 2.7.4.8
   ATP + GMP ⇌ ADP + GDP  (cytosol)
   Genes: (WP_000046966.1 or SA19_RS22735) or (WP_000046966.1 or SA19_RS22735)

59. guanylate kinase (GMPdATP) (GK2), EC 2.7.4.8
   dATP + GMP ⇌ dADP + GDP  (cytosol)
   Genes: WP_000046966.1 or SA19_RS22735

60. adenylate kinase (dATP) (ADK7)
   AMP + dATP ⇌ ADP + dADP  (cytosol)
   Genes: 1265668.3.1935_17.peg

61. Nucleoside-Diphosphate Kinase (ATP:dADP) (NDPK8), EC 2.7.4.6
   ATP + dADP ⇌ ADP + dATP  (cytosol)
   Genes: SA19_RS10445 or WP_000963846.1

62. ATP:AMP Phosphotransferase Ec:2.7.4.11 (r0345)
   ATP + dAMP(2-) ⇌ ADP + dADP  (cytosol)
   Genes: WP_001220237.1 or SA19_RS15540

63. GMP Reductase (GMPR), EC 1.7.1.7
   GMP + 2 H+ + NADPH → IMP + NADP+ + Ammonium  (cytosol)
   Genes: 1265668.3.231.peg

64. Adenylosuccinate Synthase (ADSS), EC 6.3.4.4
   L-aspartate + GTP + IMP → N6-(1,2-Dicarboxyethyl)-AMP + GDP + 2 H+ + phosphate  (cytosol)
   Genes: 1265668.3.4354.peg

65. IMP Dehydrogenase (IMPD), EC 1.1.1.205
   H2O + IMP + NAD+ → H+ + NADH + Xanthosine 5-phosphate  (cytosol)
   Genes: 1265668.3.2483_19.peg

66. GMP Synthase (GMPS2), EC 6.3.5.2
   ATP + L-glutamine + H2O + Xanthosine 5-phosphate → AMP + L-glutamate + GMP + 2 H+ + Diphosphate  (cytosol)
   Genes: 1265668.3.2484_17.peg

67. 5-Nucleotidase (GMP) (NTD9), EC 3.1.3.5
   GMP + H2O → Guanosine + phosphate  (cytosol)
   Genes: SA19_RS23790 or SA19_RS15510 or SA19_RS12980

68. Guanosine ribohydrolase (GNNUC), EC 3.2.2.1
   Guanosine + H2O → Guanine + D-ribose  (cytosol)
   Genes: SA19_RS23875

69. guanosine kinase (GSNK), EC 2.7.1.73
   ATP + Guanosine → ADP + GMP + H+  (cytosol)
   Genes: SA19_RS15525

70. Guanosine Aminohydrolase (r1384), EC 3.5.4.15
   Guanosine + H2O + H+ ⇌ Ammonium + xanthosine  (cytosol)
   Genes: SA19_RS20155

71. Xanthosine hydrolase (XTSNH), EC 3.2.2.8
   H2O + xanthosine → D-ribose + Xanthine  (cytosol)
   Genes: SA19_RS23875

72. 5-Nucleotidase (XMP) (NTD10), EC 3.1.3.5
   H2O + Xanthosine 5-phosphate → phosphate + xanthosine  (cytosol)
   Genes: SA19_RS12980 or SA19_RS15510 or SA19_RS23790

73. Ribonucleoside-Diphosphate Reductase (ADP) (RNDR1), EC 1.17.4.1
   ADP + Reduced thioredoxin → dADP + H2O + Oxidized thioredoxin  (cytosol)
   Genes: SA19_RS11160 or (SA19_RS08760 and SA19_RS08750 and SA19_RS08755) or SA19_RS11165

74. Ribonucleoside-Diphosphate Reductase (GDP) (RNDR2), EC 1.17.4.1
   GDP + Reduced thioredoxin → dGDP + H2O + Oxidized thioredoxin  (cytosol)
   Genes: SA19_RS11160 or (SA19_RS08755 and SA19_RS08760 and SA19_RS08750) or SA19_RS11165

75. Ribonucleoside-Diphosphate Reductase (UDP) (RNDR4), EC 1.17.4.1
   Reduced thioredoxin + UDP → dUDP + H2O + Oxidized thioredoxin  (cytosol)
   Genes: SA19_RS11160 or (SA19_RS08755 and SA19_RS08760 and SA19_RS08750) or SA19_RS11165

76. ribonucleoside-triphosphate reductase (ATP) (RNTR1), EC 1.17.4.2
   ATP + Reduced thioredoxin → dATP + H2O + Oxidized thioredoxin  (cytosol)
   Genes: SA19_RS26855

77. ribonucleoside-triphosphate reductase (GTP) (RNTR2), EC 1.17.4.2
   GTP + Reduced thioredoxin → dGTP + H2O + Oxidized thioredoxin  (cytosol)
   Genes: SA19_RS26855

78. Sulfate Adenylyltransferase (SADT), EC 2.7.7.4
   ATP + H+ + sulfate → 5-adenylyl sulfate(2-) + Diphosphate  (cytosol)
   Genes: 1265668.3.3262_9.peg or 1265668.3.3263_10.peg

79. Adenylyl-Sulfate Kinase (ADSK), EC 2.7.1.25
   5-adenylyl sulfate(2-) + ATP → ADP + H+ + Phosphoadenosine phosphosulfate  (cytosol)
   Genes: 1265668.3.3261.peg

80. 3, 5-Bisphosphate Nucleotidase (Paps) (BPNT2), EC 3.1.3.7
   H2O + Phosphoadenosine phosphosulfate → 5-adenylyl sulfate(2-) + phosphate  (cytosol)
   Genes: WP_001241923.1

81. Thymidine Kinase (ATP:Thymidine) (TMDK1), EC 2.7.1.145, 2.7.1.21
   ATP + Thymidine → ADP + dTMP + H+  (cytosol)
   Genes: (WP_000068097.1 or SA19_RS17570) or WP_001173663.1

82. UMP Kinase (UMPK), EC 2.7.4.14, 2.7.4.22, 2.7.4.4
   ATP + UMP ⇌ ADP + UDP  (cytosol)
   Genes: (WP_001220237.1 or SA19_RS15540) or (WP_000046966.1 or SA19_RS22735)

83. ITPcytidine 5-phosphotransferase (CYTDK3), EC 2.7.4.14
   Cytidine + ITP(3-) → CMP + H+ + IDP(3-)  (cytosol)
   Genes: (SA19_RS18160 or WP_000125007.1) or (WP_000806795.1 or SA19_RS21820)

84. Nucleoside-Diphosphate Kinase (ATP:IDP) (NDPK9), EC 2.7.4.6
   ATP + IDP(3-) ⇌ ADP + ITP(3-)  (cytosol)
   Genes: SA19_RS10445 or WP_000963846.1

Genes: SA19_RS26615, WP_000589380.1, 1265668.3.1935_17.peg, SA19_RS15540, WP_001220237.1, SA19_RS24185, WP_000281716.1, SA19_RS25465, WP_001270913.1, SA19_RS07845, SA19_RS28040, 1265668.3.3261.peg, 1265668.3.4354.peg, WP_000428200.1, SA19_RS20540, SA19_RS07580, SA19_RS26620, WP_001241923.1, SA19_RS28030, SA19_RS21665, WP_000207646.1, SA19_RS10080, SA19_RS19935, WP_000132082.1, WP_000806795.1, SA19_RS21820, SA19_RS18160, WP_000125007.1, WP_000565565.1, SA19_RS22450, WP_001234783.1, SA19_RS19940, WP_000046966.1, SA19_RS22735, SA19_RS19235, WP_000535396.1, WP_000068097.1, SA19_RS17570, WP_001173663.1, SA19_RS23485, WP_000224864.1, WP_001119748.1, 1265668.3.231.peg, 1265668.3.2484_17.peg, SA19_RS23875, SA19_RS15525, SA19_RS24080, WP_001089447.1, 1265668.3.2483_19.peg, SA19_RS10445, WP_000963846.1, 1265668.3.804_16.peg, SA19_RS12980, SA19_RS15510, SA19_RS23790, SA19_RS22745, SA19_RS21720, SA19_RS17635, SA19_RS11160, SA19_RS08760, SA19_RS08750, SA19_RS08755, SA19_RS11165, SA19_RS26855, 1265668.3.3262_9.peg, 1265668.3.3263_10.peg, 1265668.3.3348_20.peg, SA19_RS20155